One subsystem of Pseudomonas putida KT2440 (matthiaskoenig/cy3sbml), a genome-scale metabolic model of Pseudomonas putida KT2440: 8 reactions and 8 genes.

1. Erythrose 4-phosphate dehydrogenase, EC 1.2.1.72
   D-Erythrose 4-phosphate + H2O + NAD+ <-> 4-Phospho-D-erythronate + 2 H+ + NADH  (cytosol)
   Genes: PP_4964

2. Erythronate 4-phosphate (4per) dehydrogenase, EC 1.1.1.290
   4-Phospho-D-erythronate + NAD+ <-> H+ + NADH + 2-Oxo-3-hydroxy-4-phosphobutanoate  (cytosol)
   Genes: PP_2117

3. O-Phospho-4-hydroxy-L-threonine:2-oxoglutarate aminotransferase, EC 2.6.1.52
   L-Glutamate + 2-Oxo-3-hydroxy-4-phosphobutanoate <-> 2-Oxoglutarate + O-Phospho-4-hydroxy-L-threonine  (cytosol)
   Genes: PP_1768

4. 4-Hydroxy-L-threonine synthase, EC 4.2.3.-, 4.2.3.1
   H2O + O-Phospho-4-hydroxy-L-threonine -> 4-Hydroxy-L-threonine + Phosphate  (cytosol)
   Genes: PP_1471

5. Pyridoxine 5'-phosphate synthase
   1-deoxy-D-xylulose 5-phosphate + NAD+ + O-Phospho-4-hydroxy-L-threonine -> CO2 + 2 H2O + H+ + NADH + Pyridoxine 5'-phosphate + Phosphate  (cytosol)
   Genes: PP_1436 and PP_0402

6. Pyridoxine 5'-phosphate oxidase, EC 1.4.3.5
   O2 + Pyridoxine 5'-phosphate -> Hydrogen peroxide + Pyridoxal 5'-phosphate  (cytosol)
   Genes: PP_1129

7. Pyridoxal 5-phosphate phosphatase, EC 3.1.3.74
   H2O + Pyridoxal 5'-phosphate -> Phosphate + Pyridoxal  (cytosol)
   Genes: PP_5357

8. Pyridoxine 5-phosphate phosphatase, EC 3.1.3.74
   H2O + Pyridoxine 5'-phosphate -> Phosphate + Pyridoxine  (cytosol)
   Genes: PP_5357

Subsystem: Vitamin B6 Metabolism